Pentose and glucuronate interconversions in an organism or community that the file does not name
Subsystem of bin35.mdl (vicru93/Community-scale-metabolic-modelling-in-AD), a genome-scale metabolic model of an organism or community that the file does not name. It holds 9 reactions and 17 genes.
The model file names no subsystems; reactions are grouped by the subsystem or pathway that their identifiers have in BiGG, VMH, KEGG or MetaCyc, so a group may be only a fragment of its pathway.

reaction | equation | compartment | EC | gene rule | PMID
D-Galacturonate aldose-ketose-isomerase | D-Galacturonate <-> D-Tagaturonate | cytosol | 5.3.1.12 | bin35.fa_assembly.RAST.CDS.1351 and bin35.fa_assembly.RAST.CDS.1352 and bin35.fa_assembly.RAST.CDS.1352_mRNA and bin35.fa_assembly.RAST.CDS.1351_mRNA | -
D-Galacturonate aldose-ketose-isomerase | galacturonate <-> D-Tagaturonate | cytosol | 5.3.1.12 | bin35.fa_assembly.RAST.CDS.1351 and bin35.fa_assembly.RAST.CDS.1352 and bin35.fa_assembly.RAST.CDS.1352_mRNA and bin35.fa_assembly.RAST.CDS.1351_mRNA | -
ATP:L-xylulose 1-phosphotransferase | ATP + L-Lyxulose -> ADP + H+ + L-Xylulose 1-phosphate | cytosol | 2.7.1.5 | bin35.fa_assembly.RAST.CDS.120 and bin35.fa_assembly.RAST.CDS.120_mRNA | -
D-altronate hydro-lyase (2-dehydro-3-deoxy-D-gluconate-forming) | D-Altronate -> H2O + 2-keto-3-deoxygluconate | cytosol | 4.2.1.7 | bin35.fa_assembly.RAST.CDS.835_mRNA and bin35.fa_assembly.RAST.CDS.836 and bin35.fa_assembly.RAST.CDS.836_mRNA and bin35.fa_assembly.RAST.CDS.835 | -
D-Mannonate:NAD+ 5-oxidoreductase | NAD + D-Mannonate <-> NADH + H+ + D-Fructuronate | cytosol | 1.1.1.57 | bin35.fa_assembly.RAST.CDS.1354 and bin35.fa_assembly.RAST.CDS.1354_mRNA | -
D-glucuronate aldose-ketose-isomerase | Glucuronate <-> D-Fructuronate | cytosol | 5.3.1.12 | bin35.fa_assembly.RAST.CDS.1351 and bin35.fa_assembly.RAST.CDS.1352 and bin35.fa_assembly.RAST.CDS.1352_mRNA and bin35.fa_assembly.RAST.CDS.1351_mRNA | -
L-Arabitol:NADP+ 1-oxidoreductase | NADP + L-Lyxitol <-> NADPH + H+ + L-Arabinose | cytosol | 1.1.1.21 | bin35.fa_assembly.RAST.CDS.456_mRNA and bin35.fa_assembly.RAST.CDS.456 | -
D-mannonate hydro-lyase | D-Mannonate -> H2O + 2-keto-3-deoxygluconate | cytosol | 4.2.1.8 | bin35.fa_assembly.RAST.CDS.1353_mRNA and bin35.fa_assembly.RAST.CDS.1353 | -
L-lyxose aldose-ketose-isomerase | L-Lyxulose <-> L-Lyxose | cytosol | 5.3.1.- | bin35.fa_assembly.RAST.CDS.826 | -